Pathway: Metabolic pathways - Paenibacillus psychroresistens (part 4 of 7)
KEGG pathway ppsc01100
Organism: Paenibacillus psychroresistens (Prokaryotes > Bacteria > Bacilli > Paenibacillus)
The steps and any description are KEGG's general ones. This genome's genes are matched to them by orthology.

[Galacturonate degradation, bacteria, galacturonate => pyruvate + glyceraldehyde-3P (module M00631, partly present)]
Step 3: D-Altronate <=> 2-Dehydro-3-deoxy-D-gluconate. D-Altronate <=> 2-Dehydro-3-deoxy-D-gluconate + H2O (R01540, EC 4.2.1.7). Catalysed by altronate dehydratase small subunit: EHS13_06555; altronate dehydratase large subunit: EHS13_06560.
Step 4: 2-Dehydro-3-deoxy-D-gluconate <=> 2-Dehydro-3-deoxy-6-phospho-D-gluconate. Reaction R01541 (EHS13_26805), as in step 4 of module M00061.
Step 5: 2-Dehydro-3-deoxy-6-phospho-D-gluconate <=> Pyruvate + D-Glyceraldehyde 3-phosphate. Reaction R05605 (eda, EHS13_26810), as in step 5 of module M00061.

[Staphyloferrin B biosynthesis, L-serine => staphyloferrin B (module M00875, partly present)]
Step 1: L-Serine <=> O-Phospho-L-serine. Reaction R12344. No gene is listed for this step.
Step 2: O-Phospho-L-serine <=> N-[(2S)-2-Amino-2-carboxyethyl]-L-glutamate. Reaction R11705. No gene is listed for this step.
Step 3: N-[(2S)-2-Amino-2-carboxyethyl]-L-glutamate <=> L-2,3-Diaminopropanoate. Reaction R11655. No gene is listed for this step.
Step 4: L-2,3-Diaminopropanoate + Citrate <=> 2-[(L-Alanin-3-ylcarbamoyl)methyl]-2-hydroxybutanedioate. ATP + L-2,3-Diaminopropanoate + Citrate <=> AMP + Diphosphate + 2-[(L-Alanin-3-ylcarbamoyl)methyl]-2-hydroxybutanedioate (R12308, EC 6.3.2.54). Catalysed by L-2,3-diaminopropanoate---citrate ligase: EHS13_31660.
Step 5: 2-[(L-Alanin-3-ylcarbamoyl)methyl]-2-hydroxybutanedioate <=> 2-[(2-Aminoethylcarbamoyl)methyl]-2-hydroxybutanedioate. 2-[(L-Alanin-3-ylcarbamoyl)methyl]-2-hydroxybutanedioate <=> 2-[(2-Aminoethylcarbamoyl)methyl]-2-hydroxybutanedioate + CO2 (R12309, EC 4.1.1.117). Catalysed by 2-[(L-alanin-3-ylcarbamoyl)methyl]-2-hydroxybutanedioate decarboxylase: EHS13_31645.
Step 6: 2-[(2-Aminoethylcarbamoyl)methyl]-2-hydroxybutanedioate <=> 2-[(L-Alanin-3-ylcarbamoyl)methyl]-3-(2-aminoethylcarbamoyl)-2-hydroxypropanoate. ATP + 2-[(2-Aminoethylcarbamoyl)methyl]-2-hydroxybutanedioate + L-2,3-Diaminopropanoate <=> AMP + Diphosphate + 2-[(L-Alanin-3-ylcarbamoyl)methyl]-3-(2-aminoethylcarbamoyl)-2-hydroxypropanoate (R12311, EC 6.3.2.55). Catalysed by 2-[(L-alanin-3-ylcarbamoyl)methyl]-3-(2-aminoethylcarbamoyl)-2-hydroxypropanoate/diaminobutyryl-citryl-ethanolamine synthase: EHS13_31655.
Step 7: 2-[(L-Alanin-3-ylcarbamoyl)methyl]-3-(2-aminoethylcarbamoyl)-2-hydroxypropanoate <=> Staphyloferrin B. ATP + 2-[(L-Alanin-3-ylcarbamoyl)methyl]-3-(2-aminoethylcarbamoyl)-2-hydroxypropanoate + 2-Oxoglutarate <=> AMP + Diphosphate + Staphyloferrin B (R12312, EC 6.3.2.56). Catalysed by staphyloferrin B/achromobactin synthase: EHS13_31640.

[CDP-Abe biosynthesis, Glc-1P => CDP-Abe (module M01030, partly present)]
Step 1: D-Glucose 1-phosphate <=> CDP-glucose. CTP + D-Glucose 1-phosphate <=> Diphosphate + CDP-glucose (R00956, EC 2.7.7.33). Catalysed by glucose-1-phosphate cytidylyltransferase: rfbF (EHS13_28070).
Step 2: CDP-glucose <=> CDP-4-dehydro-6-deoxy-D-glucose. CDP-glucose <=> CDP-4-dehydro-6-deoxy-D-glucose + H2O (R02426, EC 4.2.1.45). Catalysed by CDP-glucose 4,6-dehydratase: rfbG (EHS13_28065).
Step 3: CDP-4-dehydro-6-deoxy-D-glucose <=> CDP-4-dehydro-3,6-dideoxy-D-glucose. CDP-4-dehydro-3,6-dideoxy-D-glucose + NAD+ + H2O <=> CDP-4-dehydro-6-deoxy-D-glucose + NADH + H+ (R03391, EC 1.17.1.1). Catalysed by CDP-4-dehydro-6-deoxyglucose reductase, E1: rfbH (EHS13_28080). Alternatively: CDP-4-dehydro-3,6-dideoxy-D-glucose + NADP+ + H2O <=> CDP-4-dehydro-6-deoxy-D-glucose + NADPH + H+ (R03392, EC 1.17.1.1). Catalysed by CDP-4-dehydro-6-deoxyglucose reductase, E1: rfbH.
Step 4: CDP-4-dehydro-3,6-dideoxy-D-glucose <=> CDP-abequose. Reaction R08711. No gene is listed for this step.

[Phenylalanine biosynthesis, chorismate => phenylpyruvate => phenylalanine (module M00024, partly present)]
Step 1: Chorismate <=> Prephenate (R01715, EC 5.4.99.5). Catalysed by chorismate mutase: aroH (EHS13_19255); chorismate mutase: EHS13_11190; 3-deoxy-7-phosphoheptulonate synthase / chorismate mutase: aroF.
Step 2: Prephenate <=> Phenylpyruvate. Prephenate <=> Phenylpyruvate + H2O + CO2 (R01373, EC 4.2.1.51). Catalysed by prephenate dehydratase: pheA (EHS13_11205).
Step 3: Phenylpyruvate <=> L-Phenylalanine. L-Phenylalanine + 2-Oxoglutarate <=> Phenylpyruvate + L-Glutamate (R00694, EC 2.6.1.9). Catalysed by histidinol-phosphate aminotransferase: EHS13_03310, EHS13_19220.

[Tyrosine biosynthesis, chorismate => HPP => tyrosine (module M00025, partly present)]
Step 1: Chorismate <=> Prephenate. Reaction R01715 (aroH, EHS13_11190, aroF), as in step 1 of module M00024.
Step 2: Prephenate <=> 3-(4-Hydroxyphenyl)pyruvate. Prephenate + NAD+ <=> 3-(4-Hydroxyphenyl)pyruvate + CO2 + NADH + H+ (R01728, EC 1.3.1.12). Catalysed by prephenate dehydrogenase: EHS13_19215.
Step 3: 3-(4-Hydroxyphenyl)pyruvate <=> L-Tyrosine. L-Tyrosine + 2-Oxoglutarate <=> 3-(4-Hydroxyphenyl)pyruvate + L-Glutamate (R00734, EC 2.6.1.9). Catalysed by histidinol-phosphate aminotransferase: EHS13_03310, EHS13_19220.

[Coenzyme M biosynthesis (module M00358, partly present)]
Step 1: Phosphoenolpyruvate <=> (2R)-O-Phospho-3-sulfolactate. (2R)-O-Phospho-3-sulfolactate <=> Sulfite + Phosphoenolpyruvate (R07476, EC 4.4.1.19). Catalysed by phosphosulfolactate synthase: EHS13_20600.
Step 2: (2R)-O-Phospho-3-sulfolactate <=> (2R)-3-Sulfolactate. (2R)-O-Phospho-3-sulfolactate + H2O <=> (2R)-3-Sulfolactate + Orthophosphate (R05789, EC 3.1.3.71). Catalysed by 2-phosphosulfolactate phosphatase: EHS13_20605.
Step 3: (2R)-3-Sulfolactate <=> 3-Sulfopyruvate. (2R)-3-Sulfolactate + NAD+ <=> 3-Sulfopyruvate + NADH + H+ (R07136, EC 1.1.1.37). Catalysed by malate dehydrogenase: mdh.
Step 4: 3-Sulfopyruvate <=> Sulfoacetaldehyde. Reaction R05774. No gene is listed for this step.
Step 5: Sulfoacetaldehyde <=> Coenzyme M. Reaction R09153. No gene is listed for this step.

[C10-C20 isoprenoid biosynthesis, bacteria (module M00364, partly present)]
Step 1: Dimethylallyl diphosphate + Isopentenyl diphosphate <=> Geranyl diphosphate. Dimethylallyl diphosphate + Isopentenyl diphosphate <=> Diphosphate + Geranyl diphosphate (R01658, EC 2.5.1.1). Catalysed by geranylgeranyl diphosphate synthase, type II: EHS13_20505.
Step 2: Geranyl diphosphate + Isopentenyl diphosphate <=> trans,trans-Farnesyl diphosphate. Geranyl diphosphate + Isopentenyl diphosphate <=> Diphosphate + trans,trans-Farnesyl diphosphate (R02003, EC 2.5.1.10). Catalysed by geranylgeranyl diphosphate synthase, type II: EHS13_20505.
Step 3: trans,trans-Farnesyl diphosphate + Isopentenyl diphosphate <=> Geranylgeranyl diphosphate. trans,trans-Farnesyl diphosphate + Isopentenyl diphosphate <=> Diphosphate + Geranylgeranyl diphosphate (R02061, EC 2.5.1.29). Catalysed by geranylgeranyl diphosphate synthase, type II: EHS13_20505.

[Methionine degradation (module M00035, partly present)]
Step 1: L-Methionine <=> S-Adenosyl-L-methionine. Reaction R00177 (EHS13_00490), as in step 1 of module M00034.
Step 2: S-Adenosyl-L-methionine <=> S-Adenosyl-L-homocysteine. S-Adenosyl-L-methionine + DNA cytosine <=> S-Adenosyl-L-homocysteine + 5-Methylcytosine in DNA (R04858, EC 2.1.1.37). Catalysed by DNA (cytosine-5)-methyltransferase 1: EHS13_20060.
Step 3: S-Adenosyl-L-homocysteine <=> L-Homocysteine. S-Adenosyl-L-homocysteine + H2O <=> Adenosine + L-Homocysteine (R00192, EC 3.13.2.1). Catalysed by adenosylhomocysteinase: EHS13_13200.
Step 4: L-Serine + L-Homocysteine <=> L-Cystathionine. Reaction R01290. No gene is listed for this step.

[C1-unit interconversion, prokaryotes (module M00140, partly present)]
Step 1: Tetrahydrofolate <=> 5,10-Methylenetetrahydrofolate. 5,10-Methylenetetrahydrofolate + Glycine + H2O <=> Tetrahydrofolate + L-Serine (R00945, EC 2.1.2.1). Catalysed by glycine hydroxymethyltransferase: EHS13_00260.
Step 2: 5,10-Methylenetetrahydrofolate <=> 5,10-Methenyltetrahydrofolate. 5,10-Methylenetetrahydrofolate + NADP+ <=> 5,10-Methenyltetrahydrofolate + NADPH (R01220, EC 1.5.1.5). Catalysed by methylenetetrahydrofolate dehydrogenase (NADP+) / methenyltetrahydrofolate cyclohydrolase: folD (EHS13_20520), EHS13_21115.
Step 3: 5,10-Methenyltetrahydrofolate <=> 10-Formyltetrahydrofolate. 5,10-Methenyltetrahydrofolate + H2O <=> 10-Formyltetrahydrofolate + H+ (R01655, EC 3.5.4.9). Catalysed by methylenetetrahydrofolate dehydrogenase (NADP+) / methenyltetrahydrofolate cyclohydrolase: folD, EHS13_21115.
Step 4: 10-Formyltetrahydrofolate <=> Tetrahydrofolate. Reaction R00943. No gene is listed for this step.

[Histidine degradation, histidine => N-formiminoglutamate => glutamate (module M00045, partly present)]
Step 1: L-Histidine <=> Urocanate. L-Histidine <=> Urocanate + Ammonia (R01168, EC 4.3.1.3). Catalysed by histidine ammonia-lyase: hutH (EHS13_29640).
Step 2: Urocanate <=> 4-Imidazolone-5-propanoate. 4-Imidazolone-5-propanoate <=> Urocanate + H2O (R02914, EC 4.2.1.49). Catalysed by urocanate hydratase: hutU (EHS13_29635).
Step 3: 4-Imidazolone-5-propanoate <=> N-Formimino-L-glutamate. 4-Imidazolone-5-propanoate + H2O <=> N-Formimino-L-glutamate (R02288, EC 3.5.2.7). Catalysed by imidazolonepropionase: EHS13_29630.
Step 4: N-Formimino-L-glutamate <=> N-Formyl-L-glutamate. Reaction R02286. No gene is listed for this step.
Step 5: N-Formyl-L-glutamate <=> L-Glutamate. Reaction R00525. No gene is listed for this step.

[Isoleucine biosynthesis, pyruvate => 2-oxobutanoate (module M00535, partly present)]
Step 1: Pyruvate <=> (R)-2-Methylmalate. Reaction R07399. No gene is listed for this step.
Step 2: (R)-2-Methylmalate <=> 2-Methylmaleate. (R)-2-Methylmalate <=> 2-Methylmaleate + H2O (R03896, EC 4.2.1.35). Catalysed by 3-isopropylmalate/(R)-2-methylmalate dehydratase large subunit: leuC; 3-isopropylmalate/(R)-2-methylmalate dehydratase small subunit: leuD.
Step 3: 2-Methylmaleate <=> D-erythro-3-Methylmalate. 2-Methylmaleate + H2O <=> D-erythro-3-Methylmalate (R03898, EC 4.2.1.35). Catalysed by 3-isopropylmalate/(R)-2-methylmalate dehydratase large subunit: leuC; 3-isopropylmalate/(R)-2-methylmalate dehydratase small subunit: leuD.
Step 4: D-erythro-3-Methylmalate <=> 2-Oxobutanoate. 2-Oxobutanoate + CO2 + NADH + H+ <=> D-erythro-3-Methylmalate + NAD+ (R00994, EC 1.1.1.85). Catalysed by 3-isopropylmalate dehydrogenase: leuB.

[Betaine degradation, bacteria, betaine => pyruvate (module M00975, partly present)]
Step 1: Betaine <=> N,N-Dimethylglycine. Reaction R13016. No gene is listed for this step.
Step 2: N,N-Dimethylglycine <=> Sarcosine. Reaction R01564 or R01565 or R13028. No gene is listed for this step.
Step 3: Sarcosine <=> Glycine. Sarcosine + H2O + Oxygen <=> Glycine + Formaldehyde + Hydrogen peroxide (R00610, EC 1.5.3.1). Catalysed by sarcosine oxidase: EHS13_10085.
Step 4: Glycine <=> L-Serine. Reaction R00945 (EHS13_00260), as in step 1 of module M00140.
Step 5: L-Serine <=> Pyruvate. L-Serine <=> Pyruvate + Ammonia (R00220, EC 4.3.1.17, 4.3.1.19). Catalysed by L-serine dehydratase: sdaAB (EHS13_16910), sdaAA (EHS13_16915); threonine dehydratase: ilvA (EHS13_26980).

[Guanine ribonucleotide degradation, GMP => Urate (module M00959, partly present)]
Step 1: GMP <=> Guanosine. GMP + H2O <=> Guanosine + Orthophosphate (R01227, EC 3.1.3.5). Catalysed by 5'-nucleotidase: EHS13_24530.
Step 2: Guanosine <=> Guanine. Guanosine + Orthophosphate <=> Guanine + alpha-D-Ribose 1-phosphate (R02147, EC 2.4.2.1). Catalysed by purine-nucleoside phosphorylase: EHS13_14395, EHS13_14400; purine-nucleoside/S-methyl-5'-thioadenosine phosphorylase / adenosine deaminase: pgeF; purine/pyrimidine-nucleoside phosphorylase: EHS13_26755.
Step 3: Guanine <=> Xanthine. Reaction R01676. No gene is listed for this step.
Step 4: Xanthine <=> Urate. Reaction R02103 (pucD, EHS13_20775, EHS13_20765), as in step 7 of module M00958.

[GDP-D-Rha4N biosynthesis, Fru-6P => GDP-D-Rha4N (module M01006, partly present)]
Step 1: D-Fructose 6-phosphate <=> D-Mannose 6-phosphate. D-Mannose 6-phosphate <=> D-Fructose 6-phosphate (R00772, EC 5.3.1.8). Catalysed by mannose-6-phosphate isomerase: EHS13_07935, EHS13_27855.
Step 2: D-Mannose 6-phosphate <=> D-Mannose 1-phosphate. Reaction R01818. No gene is listed for this step.
Step 3: D-Mannose 1-phosphate <=> GDP-mannose. GTP + D-Mannose 1-phosphate <=> Diphosphate + GDP-mannose (R00885, EC 2.7.7.13). Catalysed by mannose-1-phosphate guanylyltransferase: EHS13_05625, EHS13_21190, EHS13_29055.
Step 4: GDP-mannose <=> GDP-4-dehydro-6-deoxy-D-mannose. Reaction R00888 (gmd), as in step 1 of module M01016.
Step 5: GDP-4-dehydro-6-deoxy-D-mannose <=> GDP-4-amino-4,6-dideoxy-alpha-D-mannose. Reaction R10460. No gene is listed for this step.

[CMP-Pse5Ac7Ac biosynthesis, UDP-GlcNAc => CMP-Pse5Ac7Ac (module M01007, partly present)]
Step 1: UDP-N-acetyl-alpha-D-glucosamine <=> UDP-2-acetamido-2,6-dideoxy-beta-L-arabino-hexos-4-ulose. UDP-N-acetyl-alpha-D-glucosamine <=> UDP-2-acetamido-2,6-dideoxy-beta-L-arabino-hexos-4-ulose + H2O (R09697, EC 4.2.1.115). Catalysed by UDP-N-acetylglucosamine 4,6-dehydratase: EHS13_00590, pseB (EHS13_05280), EHS13_08470.
Step 2: UDP-2-acetamido-2,6-dideoxy-beta-L-arabino-hexos-4-ulose <=> UDP-4-amino-4,6-dideoxy-N-acetyl-beta-L-altrosamine. Reaction R09825. No gene is listed for this step.
Step 3: UDP-4-amino-4,6-dideoxy-N-acetyl-beta-L-altrosamine <=> UDP-2,4-bis(acetamido)-2,4,6-trideoxy-beta-L-altropyranose. UDP-4-amino-4,6-dideoxy-N-acetyl-beta-L-altrosamine + Acetyl-CoA <=> UDP-2,4-bis(acetamido)-2,4,6-trideoxy-beta-L-altropyranose + CoA (R09842, EC 2.3.1.202). Catalysed by UDP-4-amino-4,6-dideoxy-N-acetyl-beta-L-altrosamine N-acetyltransferase: EHS13_28155.
Step 4: UDP-2,4-bis(acetamido)-2,4,6-trideoxy-beta-L-altropyranose <=> 2,4-Bis(acetamido)-2,4,6-trideoxy-beta-L-altropyranose. UDP-2,4-bis(acetamido)-2,4,6-trideoxy-beta-L-altropyranose + H2O <=> 2,4-Bis(acetamido)-2,4,6-trideoxy-beta-L-altropyranose + UDP (R09834, EC 3.6.1.57). Catalysed by UDP-2,4-diacetamido-2,4,6-trideoxy-beta-L-altropyranose hydrolase: pseG (EHS13_05290).
Step 5: 2,4-Bis(acetamido)-2,4,6-trideoxy-beta-L-altropyranose <=> Pseudaminic acid. Reaction R09841. No gene is listed for this step.
Step 6: Pseudaminic acid <=> CMP-pseudaminic acid. Reaction R09843. No gene is listed for this step.

[Acylglycerol degradation (module M00098, partly present)]
Step 1: Triacylglycerol <=> 1,2-Diacyl-sn-glycerol. Triacylglycerol + H2O <=> 1,2-Diacyl-sn-glycerol + Fatty acid (R02250, EC 3.1.1.3). Catalysed by triacylglycerol lipase: EHS13_11705.
Step 2: 1,2-Diacyl-sn-glycerol <=> 1-Acylglycerol. 1,2-Diacyl-sn-glycerol + H2O <=> 1-Acylglycerol + Fatty acid (R02687, EC 3.1.1.3). Catalysed by triacylglycerol lipase: EHS13_11705.
Step 3: 1-Acylglycerol <=> Glycerol. Reaction R01351. No gene is listed for this step.

[Further reactions]
  3-Oxohexanoyl-CoA <=> Butanoyl-CoA + Acetyl-CoA. Acetyl-CoA + Butanoyl-CoA <=> CoA + 3-Oxohexanoyl-CoA (R01177, EC 2.3.1.9). Catalysed by acetyl-CoA C-acetyltransferase: EHS13_22730.
  Acetoacetyl-CoA <=> Acetyl-CoA. 2 Acetyl-CoA <=> CoA + Acetoacetyl-CoA (R00238, EC 2.3.1.9). Catalysed by acetyl-CoA C-acetyltransferase: EHS13_22730.
  Propenoyl-CoA <=> Propanoyl-CoA. Propanoyl-CoA + NADP+ <=> Propenoyl-CoA + NADPH + H+ (R00919, EC 1.3.1.-). Catalysed by acrylyl-CoA reductase (NADPH): EHS13_03160.
  (S)-Methylmalonyl-CoA <=> (R)-Methylmalonyl-CoA. (R)-Methylmalonyl-CoA <=> (S)-Methylmalonyl-CoA (R02765, EC 5.1.99.1). Catalysed by methylmalonyl-CoA/ethylmalonyl-CoA epimerase: EHS13_03200, EHS13_21695.
  Catechol <=> 2-Hydroxymuconate semialdehyde. Catechol + Oxygen <=> 2-Hydroxymuconate semialdehyde (R00816, EC 1.13.11.2). Catalysed by catechol 2,3-dioxygenase: EHS13_32485.
  2-Hydroxymuconate <=> gamma-Oxalocrotonate (R03966, EC 5.3.2.6). Catalysed by 4-oxalocrotonate tautomerase: EHS13_31770.
  4-Hydroxy-2-oxopentanoate <=> Pyruvate + Acetaldehyde. Acetaldehyde + Pyruvate <=> 4-Hydroxy-2-oxopentanoate (R00750, EC 4.1.3.39). Catalysed by 4-hydroxy 2-oxovalerate aldolase: EHS13_05780.
  Acetaldehyde <=> Acetyl-CoA. Acetaldehyde + CoA + NAD+ <=> Acetyl-CoA + NADH + H+ (R00228, EC 1.2.1.10). Catalysed by acetaldehyde dehydrogenase / alcohol dehydrogenase: EHS13_29470.
  4-Methylcatechol <=> 2-Hydroxy-5-methyl-cis,cis-muconic semialdehyde. 4-Methylcatechol + Oxygen <=> 2-Hydroxy-5-methyl-cis,cis-muconic semialdehyde (R05295, EC 1.13.11.2). Catalysed by catechol 2,3-dioxygenase: EHS13_32485.
  2-Hydroxy-5-methyl-cis,cis-muconate <=> 2-Oxo-5-methyl-cis-muconate (R05389, EC 5.3.2.6). Catalysed by 4-oxalocrotonate tautomerase: EHS13_31770.
  (2S)-Ethylmalonyl-CoA <=> (2R)-Ethylmalonyl-CoA (R09979, EC 5.1.99.1). Catalysed by methylmalonyl-CoA/ethylmalonyl-CoA epimerase: EHS13_03200, EHS13_21695.
  2-Oxoglutarate <=> L-Glutamate. L-Glutamate + NADP+ + H2O <=> 2-Oxoglutarate + Ammonia + NADPH + H+ (R00248, EC 1.4.1.13). Catalysed by glutamate synthase (NADPH) large chain: EHS13_28420, EHS13_28585; glutamate synthase (NADPH) small chain: EHS13_28415.
  trans-Anhydromevalonate 5-phosphate <=> Isopentenyl phosphate. trans-Anhydromevalonate 5-phosphate <=> Isopentenyl phosphate + CO2 (R12895, EC 4.1.1.126). Catalysed by flavin prenyltransferase: EHS13_19285.
  Dolichyl phosphate D-mannose + [Protein]-L-serine <=> (Man)1 (Ser/Thr)1. Dolichyl phosphate D-mannose + [Protein]-L-serine <=> Dolichyl phosphate + G13027 (R07620, EC 2.4.1.109). Catalysed by dolichyl-phosphate-mannose-protein mannosyltransferase: EHS13_10780, EHS13_10910.
  L-2-Aminoadipate <=> 2-Oxoadipate. L-2-Aminoadipate + 2-Oxoglutarate <=> 2-Oxoadipate + L-Glutamate (R01939, EC 2.6.1.39). Catalysed by 2-aminoadipate transaminase: EHS13_26135.
  Hydroxypyruvate <=> D-Glycerate. D-Glycerate + NAD+ <=> Hydroxypyruvate + NADH + H+ (R01388, EC 1.1.1.81). Catalysed by glyoxylate/hydroxypyruvate/2-ketogluconate reductase: EHS13_11630.
  D-Glycerate <=> 2-Phospho-D-glycerate. D-Glycerate + ATP <=> 2-Phospho-D-glycerate + ADP (R08572, EC 2.7.1.165). Catalysed by glycerate 2-kinase: EHS13_08185.
  2-Phosphoglycolate <=> Glycolate. 2-Phosphoglycolate + H2O <=> Glycolate + Orthophosphate (R01334, EC 3.1.3.18). Catalysed by phosphoglycolate phosphatase: EHS13_00910, EHS13_22240, EHS13_28485.
  Glycolate + Oxygen <=> Glyoxylate + Hydrogen peroxide (R00475, EC 1.1.3.15). Catalysed by glycolate dehydrogenase FAD-linked subunit: glcD (EHS13_06690); glycolate dehydrogenase iron-sulfur subunit: EHS13_06695.
  Glyoxylate + L-Glutamate <=> 2-Oxoglutarate + Glycine. Glycine + 2-Oxoglutarate <=> Glyoxylate + L-Glutamate (R00372, EC 2.6.1.-). Catalysed by 2-aminoadipate transaminase: EHS13_26135.
  Glyoxylate <=> Glycine. L-Alanine + Glyoxylate <=> Pyruvate + Glycine (R00369, EC 2.6.1.-). Catalysed by 2-aminoadipate transaminase: EHS13_26135.
  Hydroxypyruvate <=> D-Glycerate. D-Glycerate + NADP+ <=> Hydroxypyruvate + NADPH + H+ (R01392, EC 1.1.1.79, 1.1.1.81). Catalysed by glyoxylate/hydroxypyruvate/2-ketogluconate reductase: EHS13_11630.
  Uridine <=> alpha-D-Ribose 1-phosphate. Uridine + Orthophosphate <=> Uracil + alpha-D-Ribose 1-phosphate (R01876, EC 2.4.2.2, 2.4.2.3). Catalysed by pyrimidine-nucleoside phosphorylase: EHS13_12740; uridine phosphorylase: EHS13_24025; purine/pyrimidine-nucleoside phosphorylase: EHS13_26755.
  D-Ribulose 1-phosphate <=> Glycerone phosphate. D-Ribulose 1-phosphate <=> Glycerone phosphate + Glycolaldehyde (R12696, EC 4.1.2.17). Catalysed by L-fuculose-phosphate aldolase: EHS13_26940, EHS13_29475.
  Adenylyl-[sulfur-carrier protein] <=> Thiocarboxy-[sulfur-carrier protein]. [Enzyme]-S-sulfanylcysteine + Adenylyl-[sulfur-carrier protein] + Reduced acceptor <=> AMP + Thiocarboxy-[sulfur-carrier protein] + [Enzyme]-cysteine + Acceptor (R07461, EC 2.8.1.4). Catalysed by tRNA uracil 4-sulfurtransferase: thiI (EHS13_13070).
  Thiamin monophosphate <=> Thiamin diphosphate. ATP + Thiamin monophosphate <=> ADP + Thiamin diphosphate (R00617, EC 2.7.4.16). Catalysed by thiamine-monophosphate kinase: thiL (EHS13_28360).
  Demethylmenaquinol <=> Menaquinol. Demethylmenaquinol + S-Adenosyl-L-methionine <=> Menaquinol + S-Adenosyl-L-homocysteine (R09736, EC 2.1.1.163). Catalysed by demethylmenaquinone methyltransferase / 2-methoxy-6-polyprenyl-1,4-benzoquinol methylase: EHS13_19295.
  4-Hydroxybenzoate + all-trans-Polyprenyl diphosphate <=> 4-Hydroxy-3-polyprenylbenzoate. all-trans-Polyprenyl diphosphate + 4-Hydroxybenzoate <=> 4-Hydroxy-3-polyprenylbenzoate + Diphosphate (R05000, EC 2.5.1.39). Catalysed by 4-hydroxybenzoate polyprenyltransferase: EHS13_19290.
  4-Hydroxy-3-polyprenylbenzoate <=> 2-Polyprenylphenol. 2-Polyprenylphenol + CO2 <=> 4-Hydroxy-3-polyprenylbenzoate (R04985, EC 4.1.1.98). Catalysed by 4-hydroxy-3-polyprenylbenzoate decarboxylase: EHS13_31575; flavin prenyltransferase: EHS13_19285.
  2-Methoxy-6-all-trans-polyprenyl-1,4-benzoquinol <=> 5-Methoxy-2-methyl-3-(all-trans-polyprenyl)benzene-1,4-diol. S-Adenosyl-L-methionine + 2-Methoxy-6-all-trans-polyprenyl-1,4-benzoquinol <=> S-Adenosyl-L-homocysteine + 5-Methoxy-2-methyl-3-(all-trans-polyprenyl)benzene-1,4-diol (R09737, EC 2.1.1.201). Catalysed by demethylmenaquinone methyltransferase / 2-methoxy-6-polyprenyl-1,4-benzoquinol methylase: EHS13_19295.
  Xylitol <=> D-Xylulose. Xylitol + NAD+ <=> D-Xylulose + NADH + H+ (R01896, EC 1.1.1.14). Catalysed by L-iditol 2-dehydrogenase: EHS13_07335, EHS13_07655, EHS13_10120, EHS13_27105, EHS13_32515.
  D-Xylulose <=> D-Xylulose 5-phosphate. ATP + D-Xylulose <=> ADP + D-Xylulose 5-phosphate (R01639, EC 2.7.1.17). Catalysed by xylulokinase: xylB (EHS13_22425), EHS13_29675.
  N-Succinyl-2-L-amino-6-oxoheptanedioate <=> N-Succinyl-LL-2,6-diaminoheptanedioate. N-Succinyl-LL-2,6-diaminoheptanedioate + 2-Oxoglutarate <=> N-Succinyl-2-L-amino-6-oxoheptanedioate + L-Glutamate (R04475, EC 2.6.1.17). Catalysed by acetylornithine/N-succinyldiaminopimelate aminotransferase: EHS13_00680.
  Cob(II)yrinate a,c diamide <=> Adenosyl cobyrinate a,c diamide. 2 ATP + 2 Cob(II)yrinate a,c diamide + [Reduced NADPH---hemoprotein reductase] <=> 2 Triphosphate + 2 Adenosyl cobyrinate a,c diamide + [Oxidized NADPH---hemoprotein reductase] (R12184, EC 2.5.1.17). Catalysed by cob(I)alamin adenosyltransferase: EHS13_08865.
  Adenosine-GDP-cobinamide + alpha-Ribazole <=> Cobamide coenzyme. Cobamide coenzyme + GMP <=> Adenosine-GDP-cobinamide + alpha-Ribazole (R05223, EC 2.7.8.26). Catalysed by adenosylcobinamide-GDP ribazoletransferase: cobS (EHS13_08855).
  trans-Cinnamate <=> cis-3-(3-Carboxyethenyl)-3,5-cyclohexadiene-1,2-diol. trans-Cinnamate + Oxygen + NADH + H+ <=> cis-3-(3-Carboxyethenyl)-3,5-cyclohexadiene-1,2-diol + NAD+ (R06783, EC 1.14.12.19). Catalysed by 3-phenylpropionate/trans-cinnamate dioxygenase ferredoxin reductase component: EHS13_06680; 3-phenylpropionate/trans-cinnamate dioxygenase ferredoxin component: EHS13_06675, EHS13_15120.
  (3S)-3-Hydroxyadipyl-CoA <=> 3-Oxoadipyl-CoA. (3S)-3-Hydroxyadipyl-CoA + NAD+ <=> 3-Oxoadipyl-CoA + NADH + H+ (R06941, EC 1.1.1.157). Catalysed by 3-hydroxybutyryl-CoA dehydrogenase: EHS13_19060.
  L-Formylkynurenine <=> L-Kynurenine. L-Formylkynurenine + H2O <=> Formate + L-Kynurenine (R01959, EC 3.5.1.9). Catalysed by arylformamidase: EHS13_06895, EHS13_34925.
  L-Leucine <=> 4-Methyl-2-oxopentanoate. L-Leucine + 2-Oxoglutarate <=> 4-Methyl-2-oxopentanoate + L-Glutamate (R01090, EC 2.6.1.42). Catalysed by branched-chain amino acid aminotransferase: ilvE, EHS13_29155.
  4-Methyl-2-oxopentanoate + Thiamin diphosphate <=> 3-Methyl-1-hydroxybutyl-ThPP + CO2 (R07601, EC 1.2.4.4). Catalysed by 2-oxoisovalerate dehydrogenase E1 component subunit alpha: EHS13_14315; 2-oxoisovalerate dehydrogenase E1 component subunit beta: EHS13_14320.
  3-Methyl-1-hydroxybutyl-ThPP + Enzyme N6-(lipoyl)lysine <=> [Dihydrolipoyllysine-residue (2-methylpropanoyl)transferase] S-(3-methylbutanoyl)dihydrolipoyllysine + Thiamin diphosphate (R07602, EC 1.2.4.4). Catalysed by 2-oxoisovalerate dehydrogenase E1 component subunit alpha: EHS13_14315; 2-oxoisovalerate dehydrogenase E1 component subunit beta: EHS13_14320.
  [Dihydrolipoyllysine-residue (2-methylpropanoyl)transferase] S-(3-methylbutanoyl)dihydrolipoyllysine <=> 3-Methylbutanoyl-CoA + Enzyme N6-(dihydrolipoyl)lysine. 3-Methylbutanoyl-CoA + Enzyme N6-(dihydrolipoyl)lysine <=> CoA + [Dihydrolipoyllysine-residue (2-methylpropanoyl)transferase] S-(3-methylbutanoyl)dihydrolipoyllysine (R04097, EC 2.3.1.168). Catalysed by 2-oxoisovalerate dehydrogenase E2 component (dihydrolipoyl transacylase): EHS13_14325.
  N-Acetyl-L-citrulline <=> L-Citrulline. N-Acetyl-L-citrulline + H2O <=> Acetate + L-Citrulline (R09107, EC 3.5.1.16). Catalysed by acetylornithine deacetylase: EHS13_12095.
  Anthraniloyl-CoA <=> 2-Methylquinolin-4-ol. Anthraniloyl-CoA + 2 Malonyl-CoA <=> 2-Methylquinolin-4-ol + 3 CO2 + 3 CoA (R12049, EC 2.3.1.-). Catalysed by acyl carrier protein: EHS13_15210, EHS13_15560, EHS13_28165.
  Indoleglycerol phosphate <=> Indole. Indoleglycerol phosphate <=> Indole + D-Glyceraldehyde 3-phosphate (R02340, EC 4.2.1.20). Catalysed by tryptophan synthase alpha chain: EHS13_19225; tryptophan synthase beta chain: trpB.
  Acetate <=> Acetyl-CoA. ATP + Acetate + CoA <=> AMP + Diphosphate + Acetyl-CoA (R00235, EC 6.2.1.1). Catalysed by acetyl-CoA synthetase: acsA (EHS13_19820).
  5,10-Methylenetetrahydrofolate <=> 5-Methyltetrahydrofolate. 5-Methyltetrahydrofolate + NAD+ <=> 5,10-Methylenetetrahydrofolate + NADH + H+ (R07168, EC 1.5.1.54). Catalysed by methionine synthase / methylenetetrahydrofolate reductase (NADH): EHS13_19690.
  2-Oxo-3-hydroxy-4-phosphobutanoate <=> O-Phospho-4-hydroxy-L-threonine. O-Phospho-4-hydroxy-L-threonine + 2-Oxoglutarate <=> 2-Oxo-3-hydroxy-4-phosphobutanoate + L-Glutamate (R05085, EC 2.6.1.52). Catalysed by phosphoserine aminotransferase: serC.
  D-Galactonate <=> 2-Dehydro-3-deoxy-D-galactonate. D-Galactonate <=> 2-Dehydro-3-deoxy-D-galactonate + H2O (R03033, EC 4.2.1.6). Catalysed by galactonate dehydratase: EHS13_14240, EHS13_27110.
  Thiamin monophosphate <=> Thiamine. Thiamin monophosphate + H2O <=> Thiamine + Orthophosphate (R02135, EC 3.1.3.1, 3.1.3.100). Catalysed by alkaline phosphatase: EHS13_07410; ribosome biogenesis GTPase / thiamine phosphate phosphatase: rsgA (EHS13_19625), rsgA (EHS13_25610).
  Thiamine <=> Thiamin diphosphate. ATP + Thiamine <=> AMP + Thiamin diphosphate (R00619, EC 2.7.6.2). Catalysed by thiamine pyrophosphokinase: EHS13_28505.
  2-trans,6-trans-Farnesal <=> Farnesoic acid. 2-trans,6-trans-Farnesal + NAD+ + H2O <=> Farnesoic acid + NADH + H+ (R08146, EC 1.2.1.3). Catalysed by aldehyde dehydrogenase (NAD+): EHS13_23685, EHS13_23695.
  L-Threonine <=> 2-Oxobutanoate. L-Threonine <=> 2-Oxobutanoate + Ammonia (R00996, EC 4.3.1.19). Catalysed by threonine dehydratase: ilvA.
  (Gal)1 (GlcNAc)2 (S)1 <=> (Gal)1 (GlcNAc)1 (S)1. G13074 + H2O <=> G01391 + N-Acetyl-D-glucosamine (R07809, EC 3.2.1.52). Catalysed by hexosaminidase: EHS13_22800.
  (Gal)1 (GlcNAc)2 (S)2 <=> (Gal)1 (GlcNAc)1 (S)1. G13073 + H2O <=> G01391 + N-Acetyl-D-glucosamine 6-sulfate (R07810, EC 3.2.1.52). Catalysed by hexosaminidase: EHS13_22800.
  S-Adenosyl-L-homocysteine <=> S-Ribosyl-L-homocysteine. S-Adenosyl-L-homocysteine + H2O <=> S-Ribosyl-L-homocysteine + Adenine (R00194, EC 3.2.2.9). Catalysed by adenosylhomocysteine nucleosidase: EHS13_19835.
  7,8-Dihydroneopterin 3'-triphosphate <=> 6-Pyruvoyltetrahydropterin. 7,8-Dihydroneopterin 3'-triphosphate <=> 6-Pyruvoyltetrahydropterin + Triphosphate (R04286, EC 4.2.3.12). Catalysed by 6-pyruvoyltetrahydropterin/6-carboxytetrahydropterin synthase: queD.
  Ammonia <=> L-Glutamine. ATP + L-Glutamate + Ammonia <=> ADP + Orthophosphate + L-Glutamine (R00253, EC 6.3.1.2). Catalysed by glutamine synthetase: glnA (EHS13_10360), glnA (EHS13_18385).
  L-Aspartate 4-semialdehyde <=> L-2,4-Diaminobutanoate. L-Glutamate + L-Aspartate 4-semialdehyde <=> 2-Oxoglutarate + L-2,4-Diaminobutanoate (R06977, EC 2.6.1.76). Catalysed by diaminobutyrate-2-oxoglutarate transaminase: EHS13_31670.
  Sedoheptulose 7-phosphate <=> D-glycero-beta-D-manno-Heptose 7-phosphate (R05645, EC 5.3.1.28). Catalysed by D-sedoheptulose 7-phosphate isomerase: EHS13_09985, EHS13_10160, EHS13_28195.
  D-glycero-beta-D-manno-Heptose 1,7-bisphosphate <=> D-glycero-beta-D-manno-Heptose 1-phosphate. D-glycero-beta-D-manno-Heptose 1,7-bisphosphate + H2O <=> D-glycero-beta-D-manno-Heptose 1-phosphate + Orthophosphate (R05647, EC 3.1.3.82). Catalysed by D-glycero-D-manno-heptose 1,7-bisphosphate phosphatase: EHS13_07970, EHS13_15360, EHS13_28185.
  3-Oxopropanoate <=> Acetyl-CoA. 3-Oxopropanoate + CoA + NAD+ <=> Acetyl-CoA + CO2 + NADH + H+ (R00705, EC 1.2.1.18, 1.2.1.27). Catalysed by malonate-semialdehyde dehydrogenase (acetylating) / methylmalonate-semialdehyde dehydrogenase: EHS13_26650.
  3-Oxopropanoate <=> Acetyl-CoA. 3-Oxopropanoate + CoA + NADP+ <=> Acetyl-CoA + CO2 + NADPH + H+ (R00706, EC 1.2.1.18). Catalysed by malonate-semialdehyde dehydrogenase (acetylating) / methylmalonate-semialdehyde dehydrogenase: EHS13_26650.
  O-Phospho-L-homoserine <=> L-Threonine. O-Phospho-L-homoserine + H2O <=> L-Threonine + Orthophosphate (R01466, EC 4.2.3.1). Catalysed by threonine synthase: EHS13_17060, thrC (EHS13_28535), EHS13_34855.
  L-Xylulose 5-phosphate <=> L-Ribulose 5-phosphate. L-Ribulose 5-phosphate <=> L-Xylulose 5-phosphate (R03244, EC 5.1.3.22). Catalysed by L-ribulose-5-phosphate 3-epimerase: EHS13_26850.
  L-Ribulose 5-phosphate <=> D-Xylulose 5-phosphate (R05850, EC 5.1.3.4). Catalysed by L-ribulose-5-phosphate 4-epimerase: araD (EHS13_16310).
  Acetoacetate <=> (R)-3-Hydroxybutanoate. (R)-3-Hydroxybutanoate + NAD+ <=> Acetoacetate + NADH + H+ (R01361, EC 1.1.1.30). Catalysed by 3-hydroxybutyrate dehydrogenase: EHS13_22710.
  (Z)-3-Ureidoacrylate peracid <=> (Z)-3-Peroxyaminoacrylate. (Z)-3-Ureidoacrylate peracid + H2O <=> (Z)-3-Peroxyaminoacrylate + Carbamate (R09947, EC 3.5.1.110). Catalysed by ureidoacrylate peracid hydrolase: EHS13_27340.
  3-Aminopropanal <=> beta-Alanine. 3-Aminopropanal + NAD+ + H2O <=> beta-Alanine + NADH + H+ (R00904, EC 1.2.1.3). Catalysed by aldehyde dehydrogenase (NAD+): EHS13_23685, EHS13_23695.
  8-Amino-7-(carboxyamino)nonanoate <=> Dethiobiotin. 8-Amino-7-(carboxyamino)nonanoate + ATP <=> Dethiobiotin + ADP + Orthophosphate (R12934, EC 6.3.3.3). Catalysed by dethiobiotin synthetase: bioD.
  UDP-N-acetyl-2-amino-2-deoxy-D-glucuronate <=> UDP-2-acetamido-2-deoxy-alpha-D-ribo-hex-3-uluronate. UDP-N-acetyl-2-amino-2-deoxy-D-glucuronate + NAD+ <=> UDP-2-acetamido-2-deoxy-alpha-D-ribo-hex-3-uluronate + NADH + H+ (R10140, EC 1.1.1.335). Catalysed by UDP-N-acetyl-2-amino-2-deoxyglucuronate dehydrogenase: EHS13_28630.
  Decaprenol phosphate + UDP-N-acetyl-D-glucosamine <=> GlcNAc-pyrophosphoryldecaprenol. UDP-N-acetyl-D-glucosamine + Decaprenol phosphate <=> UMP + GlcNAc-pyrophosphoryldecaprenol (R12075, EC 2.7.8.35). Catalysed by UDP-GlcNAc:undecaprenyl-phosphate/decaprenyl-phosphate GlcNAc-1-phosphate transferase: EHS13_00460.
  1D-myo-Inositol 3-phosphate <=> myo-Inositol. 1D-myo-Inositol 3-phosphate + H2O <=> myo-Inositol + Orthophosphate (R01187, EC 3.1.3.25). Catalysed by myo-inositol-1(or 4)-monophosphatase: EHS13_03780, EHS13_28730.
  L-Arginine <=> Agmatine. L-Arginine <=> Agmatine + CO2 (R00566, EC 4.1.1.19). Catalysed by arginine decarboxylase: EHS13_19950.
  N4-Acetylaminobutanal <=> 4-Acetamidobutanoate. N4-Acetylaminobutanal + NAD+ + H2O <=> 4-Acetamidobutanoate + NADH + H+ (R05050, EC 1.2.1.3). Catalysed by aldehyde dehydrogenase (NAD+): EHS13_23685, EHS13_23695.
  1-Acyl-sn-glycerol 3-phosphate <=> Phosphatidate. Phosphatidate + CoA <=> 1-Acyl-sn-glycerol 3-phosphate + Acyl-CoA (R02241, EC 2.3.1.51). Catalysed by 1-acyl-sn-glycerol-3-phosphate acyltransferase: EHS13_19445.
  [Lipoyl-carrier protein E2]-N6-octanoyl-L-lysine <=> Enzyme N6-(dihydrolipoyl)lysine. [Lipoyl-carrier protein E2]-N6-octanoyl-L-lysine + [Fe-S] cluster scaffold protein carrying a [4Fe-4S]2+ cluster + 2 S-Adenosyl-L-methionine + 2 Reduced [2Fe-2S] ferredoxin + 8 H+ <=> Enzyme N6-(dihydrolipoyl)lysine + [Fe-S] cluster scaffold protein + 2 Hydrogen sulfide + 4 Fe2+ + 2 L-Methionine + 2 5'-Deoxyadenosine + 2 Oxidized [2Fe-2S] ferredoxin (R12423, EC 2.8.1.8). Catalysed by lipoyl synthase: lipA.
  2,5-Dioxopentanoate <=> 2-Oxoglutarate. 2,5-Dioxopentanoate + NADP+ + H2O <=> 2-Oxoglutarate + NADPH + H+ (R00264, EC 1.2.1.3). Catalysed by aldehyde dehydrogenase (NAD+): EHS13_23685, EHS13_23695.
  (S)-1-Pyrroline-5-carboxylate <=> L-Proline. L-Proline + NAD+ <=> (S)-1-Pyrroline-5-carboxylate + NADH + H+ (R01248, EC 1.5.1.2). Catalysed by pyrroline-5-carboxylate reductase: proC.
  dTDP-4-oxo-6-deoxy-D-glucose <=> dTDP-4-amino-4,6-dideoxy-D-galactose. dTDP-4-amino-4,6-dideoxy-D-galactose + 2-Oxoglutarate <=> dTDP-4-oxo-6-deoxy-D-glucose + L-Glutamate (R04438, EC 2.6.1.59). Catalysed by dTDP-4-amino-4,6-dideoxygalactose transaminase: EHS13_28125.
  alpha-D-Glucose 6-phosphate <=> D-Glucose 1-phosphate. D-Glucose 1-phosphate <=> alpha-D-Glucose 6-phosphate (R00959, EC 5.4.2.2). Catalysed by phosphoglucomutase: EHS13_00440.
  cis-4,5-Dihydroxycyclohexa-1(6),2-diene-1,2-dicarboxylate <=> 4,5-Dihydroxyphthalate. cis-4,5-Dihydroxycyclohexa-1(6),2-diene-1,2-dicarboxylate + NAD+ <=> 4,5-Dihydroxyphthalate + NADH + H+ (R05275, EC 1.3.1.64). Catalysed by phthalate 4,5-cis-dihydrodiol dehydrogenase: EHS13_03485.
  L-Arogenate <=> L-Phenylalanine. L-Arogenate <=> L-Phenylalanine + H2O + CO2 (R00691, EC 4.2.1.51). Catalysed by prephenate dehydratase: pheA.
  D-Glucose 1-phosphate <=> D-Glucose 6-phosphate (R08639, EC 5.4.2.2). Catalysed by phosphoglucomutase: EHS13_00440.
